Lactobacillus plantarum WCFS1 (zimmmermann-kogadeeva-group/GEMsembler): Nucleotide salvage pathway
Organism: Lactiplantibacillus plantarum WCFS1
4 reactions and 6 genes.

reaction | equation | compartment | EC | gene rule | PMID
ADPT: Adenine Phosphoribosyltransferase | Adenine + 5-Phospho-alpha-D-ribose 1-diphosphate => AMP + Diphosphate | cytoplasm | 2.4.2.7, 2.4.2.8 | 220668.9.peg.1090 or 220668.9.peg.1765 | -
GUAPRT: Guanine Phosphoribosyltransferase | Guanine + 5-Phospho-alpha-D-ribose 1-diphosphate => GMP + Diphosphate | cytoplasm | 2.4.2.22, 2.4.2.7, 2.4.2.8 | 220668.9.peg.452 | -
HXPRT: Hypoxanthine Phosphoribosyltransferase (Hypoxanthine) | Hypoxanthine + 5-Phospho-alpha-D-ribose 1-diphosphate => IMP + Diphosphate | cytoplasm | 2.4.2.8 | 220668.9.peg.452 | -
UPPRT: uracil phosphoribosyltransferase | 5-Phospho-alpha-D-ribose 1-diphosphate + uracil => Diphosphate + UMP | cytoplasm | 2.4.2.9 | 220668.9.peg.1503 or 220668.9.peg.2006 or 220668.9.peg.2264 | -